Reactions with no subsystem in Azospirillum lipoferum (strain 4B) (part 3 of 7)
Subsystem of Path2Models BMID000000140356, a genome-scale metabolic model of Azospirillum lipoferum (strain 4B). It holds 997 reactions and 801 genes.

267. MNXR19663_i, EC 3.1.26.3
   RNase III mRNA processing substrate ⇌ RNase III processing product mRNA + 2 a single-stranded RNA  (intracellular)
   Genes: MetaCyc_GJAA_5407_MONOMER or MetaCyc_GJAA_5594_MONOMER or MetaCyc_GJAA_1406_MONOMER or MetaCyc_GJAA_2285_MONOMER

268. MNXR24308_i, EC 3.1.26.5
   a tRNA precursor with a 5' extension ⇌ a single-stranded RNA + an uncharged tRNA  (intracellular)
   Genes: MetaCyc_GJAA_5407_MONOMER or MetaCyc_GJAA_5594_MONOMER or MetaCyc_GJAA_352_MONOMER or MetaCyc_GJAA_2285_MONOMER

269. MNXR24323_i, EC 3.1.26.12
   RNase G degradation substrate mRNA ⇌ 2 a single-stranded RNA  (intracellular)
   Genes: MetaCyc_GJAA_5407_MONOMER or MetaCyc_GJAA_5594_MONOMER or MetaCyc_GJAA_363_MONOMER or MetaCyc_GJAA_2285_MONOMER

270. MNXR38002_i, EC 3.1.13.5
   a tRNA precursor with a short 3' extension ⇌ an uncharged tRNA + a nucleoside monophosphate  (intracellular)
   Genes: MetaCyc_GJAA_991_MONOMER

271. MNXR38000_i, EC 2.7.7.56
   ribonucleoside diphosphate + an uncharged tRNA ⇌ a tRNA precursor with a short 3' extension + phosphate  (intracellular)
   Genes: MetaCyc_GJAA_1284_MONOMER or MetaCyc_GJAA_2804_MONOMER

272. RXN0-7023
   RNase R degradation substrate RNA: + H2O ⇌ a nucleoside monophosphate + a diribonucleotide:  (intracellular)
   Genes: MetaCyc_GJAA_2104_MONOMER

273. MNXR36846_i, EC 3.1.11.2
   DNA ⇌ DNA + a nucleoside monophosphate  (intracellular)
   Genes: MetaCyc_GJAA_3632_MONOMER or MetaCyc_GJAA_46_MONOMER

274. MNXR61655_i, EC 3.1.26.4
   H2O + a RNA-DNA hybrid ⇌ DNA + a nucleoside monophosphate  (intracellular)
   Genes: MetaCyc_GJAA_5390_MONOMER or MetaCyc_GJAA_1219_MONOMER

275. MNXR61640_i, EC 3.1.13.5
   a nucleoside monophosphate + polynucleotide ⇌ a tRNA precursor  (intracellular)
   Genes: MetaCyc_GJAA_991_MONOMER

276. MNXR24844_i, EC 2.7.7.72
   ATP + a tRNA precursor + 2 CTP(3-) ⇌ 3 diphosphate(3-) + a tRNA containing a 3' CCA end  (intracellular)
   Genes: MetaCyc_GJAA_1284_MONOMER

277. MNXR61858_i, EC 6.2.1.3
   diphosphate(3-) + AMP + a 2,3,4-saturated fatty acyl CoA ⇌ CoA + ATP + a 2,3,4-saturated fatty acid  (intracellular)
   Genes: MetaCyc_GJAA_5866_MONOMER or MetaCyc_GJAA_4672_MONOMER or MetaCyc_GJAA_3121_MONOMER or MetaCyc_GJAA_3432_MONOMER or MetaCyc_GJAA_288_MONOMER or MetaCyc_GJAA_1499_MONOMER

278. MNXR64197_i, EC 3.1.2.2
   H2O + a 2,3,4-saturated fatty acyl CoA ⇌ H(+) + CoA + a 2,3,4-saturated fatty acid  (intracellular)
   Genes: MetaCyc_GJAA_2789_MONOMER

279. MNXR64144_i, EC 1.2.1.-
   H2O + fatty aldehyde + NAD(+) ⇌ 2 H(+) + NADH(2-) + a 2,3,4-saturated fatty acid  (intracellular)
   Genes: MetaCyc_GJAA_3545_MONOMER or MetaCyc_GJAA_3764_MONOMER

280. MNXR22092_i, EC 1.18.1.3
   H(+) + a reduced 2[4Fe-4s] ferredoxin + NAD(+) ⇌ NADH(2-) + an oxidized 2[4Fe-4s] ferredoxin  (intracellular)
   Genes: MetaCyc_GJAA_2380_MONOMER

281. MNXR62610_i, EC 1.1.1.35
   H(+) + NADH(2-) + 3-oxodecanoyl-CoA ⇌ (S)-3-hydroxydecanoyl-CoA + NAD(+)  (intracellular)
   Genes: MetaCyc_GJAA_5054_MONOMER or MetaCyc_GJAA_2572_MONOMER

282. MNXR22555_i, EC 1.2.1.3
   H2O + D-glyceraldehyde 3-phosphate + NAD(+) ⇌ 2 H(+) + NADH(2-) + 3-phospho-D-glycerate  (intracellular)
   Genes: MetaCyc_GJAA_3545_MONOMER or MetaCyc_GJAA_3764_MONOMER

283. MNXR22890_i, EC 1.1.1.1
   H(+) + NADH(2-) + isobutyraldehyde ⇌ isobutanol + NAD(+)  (intracellular)
   Genes: MetaCyc_GJAA_4867_MONOMER or MetaCyc_GJAA_4208_MONOMER or MetaCyc_GJAA_683_MONOMER

284. (S)-3-methyl-2-oxopentanoate:NAD+ 2-oxidoreductase (CoA-methylbutanoylating) (MNXR32040_i), EC 1.2.1.-, 1.2.1.25
   CoA + (S)-3-methyl-2-oxovalerate + NAD(+) ⇌ NADH(2-) + CO(2) + 2-methylbutanoyl-CoA  (intracellular)
   Genes: MetaCyc_GJAA_5056_MONOMER
   KEGG R03171

285. MNXR37192_i, EC 2.3.1.168
   2-methylbutanoyl-CoA + an [apo BCAA dehydrogenase E2 protein] N6-dihydrolipoyl-L-lysine ⇌ [lipoamide acyltransferase] N6-S-[2-methylbutanoyl]dihydrolipoyl-L-lysine + CoA  (intracellular)

286. MNXR20554_i, EC 1.2.4.4
   (S)-3-methyl-2-oxovalerate + an [apo BCAA dehydrogenase E2 protein] N6-lipoyl-L-lysine ⇌ [lipoamide acyltransferase] N6-S-[2-methylbutanoyl]dihydrolipoyl-L-lysine + CO(2)  (intracellular)

287. MNXR11510_i, EC 6.3.4.6
   2 H(+) + urea-1-carboxylate + ADP + phosphate ⇌ urea + CO(2) + H2O + ATP  (intracellular)
   Genes: MetaCyc_GJAA_4490_MONOMER

288. MNXR64034_i, EC 2.3.1.41
   a cis-delta11-C30:1-[acp] + a malonyl-[acp] ⇌ a cis-delta13-3-oxo-C32:1-[acp] + CO(2) + holo-[acyl-carrier protein]  (intracellular)

289. MNXR64039_i, EC 1.1.1.100
   H(+) + a cis-delta13-3-oxo-C32:1-[acp] + NADPH ⇌ a cis-delta13-3-hydroxyC32:1-[acp] + NADP(+)  (intracellular)
   Genes: MetaCyc_GJAA_4048_MONOMER or MetaCyc_GJAA_4075_MONOMER or MetaCyc_GJAA_3154_MONOMER or MetaCyc_GJAA_3412_MONOMER or MetaCyc_GJAA_3461_MONOMER or MetaCyc_GJAA_3687_MONOMER or MetaCyc_GJAA_846_MONOMER or MetaCyc_GJAA_851_MONOMER or MetaCyc_GJAA_1564_MONOMER or MetaCyc_GJAA_2271_MONOMER

290. MNXR62624_i, EC 1.1.1.36
   H(+) + β-ketovaleryl-CoA + NADPH ⇌ (R)-3-hydroxyvaleryl-CoA + NADP(+)  (intracellular)
   Genes: MetaCyc_GJAA_4849_MONOMER or MetaCyc_GJAA_3406_MONOMER or MetaCyc_GJAA_2207_MONOMER

291. MNXR62894_i, EC 1.1.1.36
   H(+) + 3-oxo-fatty acyl-CoA(4-) + NADPH ⇌ NADP(+) + a (3R)-3-hydroxyacyl-CoA  (intracellular)
   Genes: MetaCyc_GJAA_4849_MONOMER or MetaCyc_GJAA_3406_MONOMER or MetaCyc_GJAA_2207_MONOMER

292. MNXR22911_i, EC 4.2.1.119
   H2O + a trans-2-enoyl-CoA ⇌ a (3R)-3-hydroxyacyl-CoA  (intracellular)
   Genes: MetaCyc_GJAA_5054_MONOMER or MetaCyc_GJAA_2983_MONOMER or MetaCyc_GJAA_3495_MONOMER or MetaCyc_GJAA_3548_MONOMER or MetaCyc_GJAA_1036_MONOMER or MetaCyc_GJAA_1678_MONOMER or MetaCyc_GJAA_1683_MONOMER or MetaCyc_GJAA_2553_MONOMER

293. MNXR20609_i, EC 5.1.2.3
   a (3R)-3-hydroxyacyl-CoA ⇌ a (3S)-3-hydroxyacyl-CoA  (intracellular)
   Genes: MetaCyc_GJAA_5054_MONOMER

294. MNXR61444_i, EC 1.1.1.211, 1.1.1.35
   H(+) + NADH(2-) + 3-oxo-fatty acyl-CoA(4-) ⇌ a (3S)-3-hydroxyacyl-CoA + NAD(+)  (intracellular)
   Genes: MetaCyc_GJAA_5054_MONOMER or MetaCyc_GJAA_2572_MONOMER or MetaCyc_GJAA_5747_MONOMER or MetaCyc_GJAA_5974_MONOMER or MetaCyc_GJAA_5325_MONOMER

295. MNXR20333_i, EC 4.2.1.17, 4.2.1.74
   H2O + a trans-2-enoyl-CoA ⇌ a (3S)-3-hydroxyacyl-CoA  (intracellular)
   Genes: MetaCyc_GJAA_5054_MONOMER or MetaCyc_GJAA_2983_MONOMER or MetaCyc_GJAA_3495_MONOMER or MetaCyc_GJAA_3548_MONOMER or MetaCyc_GJAA_1036_MONOMER or MetaCyc_GJAA_1678_MONOMER or MetaCyc_GJAA_1683_MONOMER or MetaCyc_GJAA_2553_MONOMER

296. MNXR61443_i, EC 1.1.1.178
   H(+) + NADH(2-) + 2-methylacetoacetyl-CoA(4-) ⇌ 2-methyl-3-hydroxybutyryl-CoA + NAD(+)  (intracellular)
   Genes: MetaCyc_GJAA_2207_MONOMER

297. MNXR64201_i, EC 4.2.1.17
   H2O + 2-methylbut-2-enoyl-CoA ⇌ 2-methyl-3-hydroxybutyryl-CoA  (intracellular)
   Genes: MetaCyc_GJAA_5054_MONOMER or MetaCyc_GJAA_2983_MONOMER or MetaCyc_GJAA_3495_MONOMER or MetaCyc_GJAA_3548_MONOMER or MetaCyc_GJAA_1036_MONOMER or MetaCyc_GJAA_1678_MONOMER or MetaCyc_GJAA_1683_MONOMER or MetaCyc_GJAA_2553_MONOMER

298. MNXR24001_i, EC 1.2.1.3
   H2O + NAD(+) + 3-dimethylsulfoniopropionaldehyde ⇌ 2 H(+) + NADH(2-) + S,S-dimethyl-beta-propiothetin  (intracellular)
   Genes: MetaCyc_GJAA_3545_MONOMER or MetaCyc_GJAA_3764_MONOMER

299. RXN-13773
   L-gluconate: C6H11O7 + NAD(+) ⇌ 5-dehydro-L-gluconate: C6H9O7 + NADH(2-) + H(+)  (intracellular)

300. MNXR22908_i, EC 1.1.1.1
   H(+) + NADH(2-) + 2-methylbutanal ⇌ 2-methylbutan-1-ol + NAD(+)  (intracellular)
   Genes: MetaCyc_GJAA_4867_MONOMER or MetaCyc_GJAA_4208_MONOMER or MetaCyc_GJAA_683_MONOMER

301. MNXR61938_i, EC 6.5.1.2
   DNA + NAD(+) + (deoxynucleotides)(m) ⇌ AMP + beta-nicotinamide D-ribonucleotide + (deoxynucleotides)(m)  (intracellular)
   Genes: MetaCyc_GJAA_1978_MONOMER

302. MNXR61937_i, EC 6.5.1.1
   diphosphate(3-) + AMP + deoxyribonucleotide ⇌ deoxyribonucleotide + ATP + (deoxynucleotides)(m)  (intracellular)
   Genes: MetaCyc_GJAA_1978_MONOMER

303. fluoroacetaldehyde:NAD+ oxidoreductase (MNXR8037_i), EC 1.2.1.69
   H2O + fluoroacetaldehyde + NAD(+) ⇌ 2 H(+) + NADH(2-) + fluoroacetate  (intracellular)
   KEGG R07156

304. RXN-13771
   L-glucose + NAD(+) ⇌ L-glucono-1,5-lactone: C6H10O6 + NADH(2-) + H(+)  (intracellular)

305. MNXR62414_i, EC 1.2.1.3
   2 H(+) + NADH(2-) + (2-trans-6-trans)-farnesoate ⇌ (2E,6E)-farnesal + H2O + NAD(+)  (intracellular)
   Genes: MetaCyc_GJAA_3545_MONOMER or MetaCyc_GJAA_3764_MONOMER

306. RXN66-479
   phytenal: C20H38O + NAD(+) + H2O ⇌ phytenate: C20H37O2 + NADH(2-) + 2 H(+)  (intracellular)
   Genes: MetaCyc_GJAA_3545_MONOMER

307. MNXR61473_i, EC 1.8.1.4
   H(+) + NADH(2-) + a [lipoyl-carrier protein] N6-lipoyl-L-lysine ⇌ a [lipoyl-carrier protein] N6-dihydrolipoyl-L-lysine + NAD(+)  (intracellular)
   Genes: MetaCyc_GJAA_1241_MONOMER or MetaCyc_GJAA_2428_MONOMER

308. MNXR22552_i, EC 1.1.1.-
   NADH(2-) + CO(2) + D-ribulose 5-phosphate(2-) ⇌ 6-phosphonatooxy-D-gluconate + NAD(+)  (intracellular)

309. RXN-13872
   NAD(+) ⇌ cyclic ADP-ribose: C15H20N5O13P2 + nicotinamide  (intracellular)

310. RXN-13873
   cyclic ADP-ribose: C15H20N5O13P2 + H2O ⇌ ADP-D-ribose + H(+)  (intracellular)

311. MNXR20704_i, EC 1.2.1.3
   H2O + octanal + NAD(+) ⇌ 2 H(+) + NADH(2-) + octanoate  (intracellular)
   Genes: MetaCyc_GJAA_5362_MONOMER or MetaCyc_GJAA_5015_MONOMER

312. Dihydrolipoamide:NAD+ oxidoreductase (MNXR55548_i), EC 1.8.1.4
   H(+) + NADH(2-) + lipoamide ⇌ (R)-dihydrolipoamide + NAD(+)  (intracellular)
   Genes: MetaCyc_GJAA_1241_MONOMER or MetaCyc_GJAA_2428_MONOMER
   KEGG R01698

313. MNXR64148_i, EC 1.2.1.-
   H2O + fatty aldehyde + NAD(+) ⇌ 2 H(+) + NADH(2-) + a straight chain 2,3,4-saturated fatty acid  (intracellular)
   Genes: MetaCyc_GJAA_3545_MONOMER

314. MNXR64149_i, EC 6.2.1.-
   diphosphate(3-) + AMP + a straight chain 2,3,4-saturated fatty acyl CoA ⇌ CoA + ATP + a straight chain 2,3,4-saturated fatty acid  (intracellular)
   Genes: MetaCyc_GJAA_5866_MONOMER or MetaCyc_GJAA_4672_MONOMER or MetaCyc_GJAA_3121_MONOMER or MetaCyc_GJAA_3432_MONOMER or MetaCyc_GJAA_288_MONOMER or MetaCyc_GJAA_1499_MONOMER

315. MNXR22917_i, EC 1.8.1.4
   H(+) + NADH(2-) + a [2-oxoglutarate dehydrogenase E2 protein] N6-lipoyl-L-lysine ⇌ a [2-oxoglutarate dehydrogenase E2 protein] N6-dihydrolipoyl-L-lysine + NAD(+)  (intracellular)

316. MNXR22918_i, EC 1.8.1.4
   H(+) + NADH(2-) + an [apo BCAA dehydrogenase E2 protein] N6-lipoyl-L-lysine ⇌ an [apo BCAA dehydrogenase E2 protein] N6-dihydrolipoyl-L-lysine + NAD(+)  (intracellular)

317. MNXR19382_i, EC 2.3.1.168
   isobutyryl-CoA + an [apo BCAA dehydrogenase E2 protein] N6-dihydrolipoyl-L-lysine ⇌ an [apo BCAA dehydrogenase E2 protein] N6-S-[2-methylpropanoyl]dihydrolipoyl-L-lysine + CoA  (intracellular)

318. MNXR61463_i, EC 1.2.4.4
   H(+) + 3-methyl-2-oxobutanoate + an [apo BCAA dehydrogenase E2 protein] N6-lipoyl-L-lysine ⇌ an [apo BCAA dehydrogenase E2 protein] N6-S-[2-methylpropanoyl]dihydrolipoyl-L-lysine + CO(2)  (intracellular)

319. MNXR64045_i, EC 2.3.1.41
   a cis-delta5-C24:1-[acp] + a malonyl-[acp] ⇌ a cis-delta7-3-oxo-C26:1-[acp] + CO(2) + holo-[acyl-carrier protein]  (intracellular)

320. MNXR64052_i, EC 1.1.1.100
   H(+) + a cis-delta7-3-oxo-C26:1-[acp] + NADPH ⇌ a cis-delta7-3-hydroxyC26:1-[acp] + NADP(+)  (intracellular)
   Genes: MetaCyc_GJAA_4048_MONOMER or MetaCyc_GJAA_4075_MONOMER or MetaCyc_GJAA_3154_MONOMER or MetaCyc_GJAA_3412_MONOMER or MetaCyc_GJAA_3461_MONOMER or MetaCyc_GJAA_3687_MONOMER or MetaCyc_GJAA_846_MONOMER or MetaCyc_GJAA_851_MONOMER or MetaCyc_GJAA_1564_MONOMER or MetaCyc_GJAA_2271_MONOMER

321. MNXR63284_i, EC 1.1.1.36
   H(+) + NADPH + acetoacetyl-CoA ⇌ (R)-3-hydroxybutanoyl-CoA(4-) + NADP(+)  (intracellular)
   Genes: MetaCyc_GJAA_5747_MONOMER or MetaCyc_GJAA_5974_MONOMER or MetaCyc_GJAA_5325_MONOMER

322. MNXR63991_i, EC 2.3.1.-
   CoA + a poly-β-hydroxybutyrate ⇌ (R)-3-hydroxybutanoyl-CoA(4-) + a poly-β-hydroxybutyrate  (intracellular)
   Genes: MetaCyc_GJAA_3183_MONOMER

323. MNXR61633_i, EC 3.1.1.75
   (R)-3-hydroxybutanoate + a poly-β-hydroxybutyrate ⇌ H2O + a poly-β-hydroxybutyrate  (intracellular)
   Genes: MetaCyc_GJAA_5381_MONOMER

324. RXN3O-5293
   a stearoyl-[acp] + NADP(+) ⇌ a trans-octadec-2-enoyl-[acp] + NADPH + H(+)  (intracellular)

325. MNXR23934_i, EC 1.3.1.9
   H(+) + NADH(2-) + a trans-octadec-2-enoyl-[acp] ⇌ a stearoyl-[acp] + NAD(+)  (intracellular)
   Genes: MetaCyc_GJAA_778_MONOMER or MetaCyc_GJAA_2072_MONOMER

326. MNXR63775_i, EC 3.1.2.14
   H2O + a stearoyl-[acp] ⇌ H(+) + stearate + holo-[acyl-carrier protein]  (intracellular)

327. MNXR64020_i, EC 2.3.1.41
   a cis-delta11-3-oxo-C30:1-[acp] + CO(2) + holo-[acyl-carrier protein] ⇌ a cis-delta9-C28:1-[acp] + a malonyl-[acp]  (intracellular)

328. MNXR64009_i, EC 2.3.1.41
   a cis-delta17-C36:1-[acp] + a malonyl-[acp] ⇌ a cis-delta19-3-oxo-C38:1-[acp] + CO(2) + holo-[acyl-carrier protein]  (intracellular)

329. MNXR64012_i, EC 1.1.1.100
   H(+) + a cis-delta19-3-oxo-C38:1-[acp] + NADPH ⇌ a cis-delta19-3-hydroxyC38:1-[acp] + NADP(+)  (intracellular)
   Genes: MetaCyc_GJAA_4048_MONOMER or MetaCyc_GJAA_4075_MONOMER or MetaCyc_GJAA_3154_MONOMER or MetaCyc_GJAA_3412_MONOMER or MetaCyc_GJAA_3461_MONOMER or MetaCyc_GJAA_3687_MONOMER or MetaCyc_GJAA_846_MONOMER or MetaCyc_GJAA_851_MONOMER or MetaCyc_GJAA_1564_MONOMER or MetaCyc_GJAA_2271_MONOMER

330. MNXR24132_i, EC 1.3.1.10
   H(+) + a trans-Δ3-cis-Δ5-dodecenoyl-[acp] + NADPH ⇌ a cis-Δ5-dodecenoyl-[acp] + NADP(+)  (intracellular)

331. MNXR37315_i, EC 2.3.1.41
   a 3-oxo-cis-Δ7-tetradecenoyl-[acp] + CO(2) + holo-[acyl-carrier protein] ⇌ a cis-Δ5-dodecenoyl-[acp] + a malonyl-[acp]  (intracellular)
   Genes: MetaCyc_GJAA_6206_MONOMER or MetaCyc_GJAA_3686_MONOMER

332. MNXR64084_i, EC 2.3.1.41
   a cis-delta15-C34:1-[acp] + a malonyl-[acp] ⇌ a cis-delta17-3-oxo-C36:1-[acp] + CO(2) + holo-[acyl-carrier protein]  (intracellular)

333. MNXR37413_i, EC 2.3.1.41
   a 3-oxo-pimelyl-[acp] methyl ester + CO(2) + holo-[acyl-carrier protein] ⇌ a glutaryl-[acp] methyl ester + a malonyl-[acp]  (intracellular)

334. MNXR64033_i, EC 2.3.1.41
   a cis-delta7-C26:1-[acp] + a malonyl-[acp] ⇌ a cis-delta9-3-oxo-C28:1-[acp] + CO(2) + holo-[acyl-carrier protein]  (intracellular)

335. MNXR64035_i, EC 1.1.1.100
   H(+) + a cis-delta9-3-oxo-C28:1-[acp] + NADPH ⇌ a cis-delta9-3-hydroxyC28:1-[acp] + NADP(+)  (intracellular)
   Genes: MetaCyc_GJAA_4048_MONOMER or MetaCyc_GJAA_4075_MONOMER or MetaCyc_GJAA_3154_MONOMER or MetaCyc_GJAA_3412_MONOMER or MetaCyc_GJAA_3461_MONOMER or MetaCyc_GJAA_3687_MONOMER or MetaCyc_GJAA_846_MONOMER or MetaCyc_GJAA_851_MONOMER or MetaCyc_GJAA_1564_MONOMER or MetaCyc_GJAA_2271_MONOMER

336. MNXR1262_i
   H(+) + cobalt-precorrin-6A + NADPH ⇌ cobalt-precorrin-6B + NADP(+)  (intracellular)

337. MNXR17541_i, EC 2.1.1.-
   H(+) + S-adenosyl-L-homocysteine + cobalt-precorrin-7 ⇌ S-adenosyl-L-methionine + cobalt-precorrin-6B  (intracellular)

338. MNXR23702_i, EC 2.1.1.163
   H(+) + menaquinol-9 + S-adenosyl-L-homocysteine ⇌ S-adenosyl-L-methionine + demethylmenaquinol-9  (intracellular)
   Genes: MetaCyc_GJAA_322_MONOMER or MetaCyc_GJAA_2197_MONOMER

339. MNXR1632_i, EC 2.1.1.64
   H(+) + S-adenosyl-L-homocysteine + ubiquinol-8 ⇌ S-adenosyl-L-methionine + 3-demethylubiquinol-8  (intracellular)
   Genes: MetaCyc_GJAA_2664_MONOMER

340. MNXR23774_i, EC 2.1.1.163
   H(+) + menaquinol-11 + S-adenosyl-L-homocysteine ⇌ S-adenosyl-L-methionine + demethylmenaquinol-11  (intracellular)
   Genes: MetaCyc_GJAA_322_MONOMER or MetaCyc_GJAA_2197_MONOMER

341. MNXR63990_i, EC 2.8.1.8
   2 5'-deoxyadenosine + 2 L-methionine zwitterion + a [lipoyl-carrier protein] N6-lipoyl-L-lysine ⇌ 2 S-adenosyl-L-methionine + a [lipoyl-carrier protein] N6-octanoyl-L-lysine + 2 hydrogen sulfide  (intracellular)
   Genes: MetaCyc_GJAA_682_MONOMER or MetaCyc_GJAA_1243_MONOMER

342. MNXR62756_i, EC 2.3.1.-
   a [glycine-cleavage complex H protein] N6-octanoyl-L-lysine + lipoylprotein ⇌ a [lipoyl-carrier protein] N6-octanoyl-L-lysine + glycine cleavage system lipoyl carrier  (intracellular)

343. MNXR63877_i
   ATP + octanoate + lipoylprotein ⇌ diphosphate(3-) + AMP + a [lipoyl-carrier protein] N6-octanoyl-L-lysine  (intracellular)

344. MNXR63989_i, EC 2.3.1.181
   an octanoyl-[acp] + lipoylprotein ⇌ a [lipoyl-carrier protein] N6-octanoyl-L-lysine + holo-[acyl-carrier protein]  (intracellular)
   Genes: MetaCyc_GJAA_292_MONOMER

345. MNXR37316_i, EC 2.3.1.41
   a 3-oxo-cis-Δ9-hexadecenoyl-[acp] + CO(2) + holo-[acyl-carrier protein] ⇌ a cis-Δ7-tetradecenoyl-[acp] + a malonyl-[acp]  (intracellular)

346. MNXR20967_i, EC 1.3.1.10
   H(+) + a trans-Δ3-cis-Δ7-tetradecenoyl-[acp] + NADPH ⇌ a cis-Δ7-tetradecenoyl-[acp] + NADP(+)  (intracellular)

347. MNXR3146_i, EC 1.1.1.86
   H(+) + (S)-2-hydroxy-2-ethyl-3-oxobutanoate + NADPH ⇌ (2R,3R)-2,3-dihydroxy-3-methylpentanoate + NADP(+)  (intracellular)
   Genes: MetaCyc_GJAA_2063_MONOMER

348. 3-succinoylsemialdehyde-pyridine dehydrogenase (MNXR61357_i), EC 1.2.1.83
   2 H(+) + NADPH + 4-oxo-4-(pyridin-3-yl)butanoate ⇌ 4-oxo-4-(pyridin-3-yl)butanal + H2O + NADP(+)  (intracellular)
   KEGG R10105

349. pesudooxynicotine oxidase (MNXR61355_i), EC 1.4.3.24
   H2O + dioxygen + pseudooxynicotine ⇌ 4-oxo-4-(pyridin-3-yl)butanal + hydrogen peroxide + methylammonium  (intracellular)
   KEGG R10103

350. sarcosine:oxygen oxidoreductase (deaminating) (MNXR8029_i), EC 1.4.3.19
   H2O + sarcosine + dioxygen ⇌ hydrogen peroxide + methylammonium + glyoxylate  (intracellular)
   Genes: MetaCyc_GJAA_4439_MONOMER or MetaCyc_GJAA_4441_MONOMER or MetaCyc_GJAA_3700_MONOMER or MetaCyc_GJAA_3701_MONOMER or MetaCyc_GJAA_3702_MONOMER or MetaCyc_GJAA_3703_MONOMER or MetaCyc_GJAA_300_MONOMER
   KEGG R05862

351. MNXR3074_i, EC 4.1.3.1
   D-threo-isocitrate(3-) ⇌ succinate(2-) + glyoxylate  (intracellular)
   Genes: MetaCyc_GJAA_5682_MONOMER

352. MNXR62931_i, EC 1.4.3.19
   H(+) + 2-iminoacetate + H2O ⇌ NH4(+) + glyoxylate  (intracellular)

353. N-ethylglycine:oxygen oxidoreductase (deaminating) (MNXR8030_i), EC 1.4.3.19
   H2O + N-ethylglycine zwitterion + dioxygen ⇌ hydrogen peroxide + glyoxylate + ethylamine  (intracellular)
   Genes: MetaCyc_GJAA_300_MONOMER
   KEGG R05863

354. MNXR62325_i, EC 1.4.5.1
   H2O + an electron-transfer-related quinone + a D-amino acid ⇌ NH4(+) + a 2-oxocarboxylate + an electron-transfer-related quinol  (intracellular)
   Genes: MetaCyc_GJAA_5920_MONOMER

355. 2-oxo-acid carboxy-lyase (aldehyde-forming) (MNXR14641_i), EC 4.1.1.1
   H(+) + a 2-oxocarboxylate ⇌ CO(2) + aldehyde  (intracellular)
   Genes: MetaCyc_GJAA_5830_MONOMER or MetaCyc_GJAA_3765_MONOMER
   KEGG R00636

356. MNXR37387_i, EC 1.1.2.8
   a primary alcohol + 2 an oxidized cytochrome c550 ⇌ aldehyde + 2 a reduced cytochrome c550  (intracellular)
   Genes: MetaCyc_GJAA_4867_MONOMER or MetaCyc_GJAA_4065_MONOMER or MetaCyc_GJAA_683_MONOMER

357. alcohol:azurin oxidoreductase (MNXR37389_i), EC 1.1.9.1
   a primary alcohol + an oxidized azurin ⇌ aldehyde + a reduced azurin  (intracellular)
   Genes: MetaCyc_GJAA_4867_MONOMER or MetaCyc_GJAA_683_MONOMER
   KEGG R09480

358. MNXR37386_i, EC 1.1.2.7
   2 an oxidized cytochrome cL + a primary alcohol ⇌ 2 a reduced cytochrome cL + aldehyde  (intracellular)
   Genes: MetaCyc_GJAA_4867_MONOMER or MetaCyc_GJAA_683_MONOMER

359. RCH2NH2:oxygen oxidoreductase(deaminating)(flavin-containing) (MNXR56686_i), EC 1.4.3.10, 1.4.3.12, 1.4.3.21, 1.4.3.22, 1.4.3.4, 1.4.3.5, 1.4.3.8
   H2O + dioxygen + an alkylamine ⇌ H(+) + NH4(+) + hydrogen peroxide + aldehyde  (intracellular)
   Genes: MetaCyc_GJAA_5474_MONOMER
   KEGG R01853, R06133

360. primary_alcohol:NADP+ oxidoreductase (MNXR14636_i), EC 1.1.1.2, 1.1.1.71
   H(+) + aldehyde + NADPH ⇌ NADP(+) + a primary alcohol  (intracellular)
   Genes: MetaCyc_GJAA_4867_MONOMER or MetaCyc_GJAA_4111_MONOMER or MetaCyc_GJAA_683_MONOMER
   KEGG R00625, R07328

361. MNXR63926_i, EC 1.11.1.15
   thioredoxin + alkyl hydroperoxide ⇌ thioredoxin disulfide + H2O + a primary alcohol  (intracellular)
   Genes: MetaCyc_GJAA_3187_MONOMER or MetaCyc_GJAA_1217_MONOMER or MetaCyc_GJAA_2290_MONOMER

362. Glycerophosphodiester glycerophosphohydrolase (MNXR59196_i), EC 3.1.4.46
   H2O + glycerol 1-phosphodiester ⇌ H(+) + sn-glycerol 3-phosphate(2-) + a primary alcohol  (intracellular)
   Genes: MetaCyc_GJAA_5692_MONOMER or MetaCyc_GJAA_70_MONOMER
   KEGG R00857

363. MNXR61891_i, EC 3.2.1.31
   acceptor beta-D-glucuronoside + H2O ⇌ a primary alcohol + D-glucuronate  (intracellular)

364. Carboxylic-ester hydrolase (MNXR59173_i), EC 3.1.1.1
   H(+) + fatty acid anion + a primary alcohol ⇌ carboxylic ester + H2O  (intracellular)
   Genes: MetaCyc_GJAA_4806_MONOMER or MetaCyc_GJAA_3458_MONOMER or MetaCyc_GJAA_3859_MONOMER or MetaCyc_GJAA_1177_MONOMER
   KEGG R00630

365. MNXR62107_i, EC 1.8.1.-
   H2O + NAD(+) + a primary alcohol ⇌ H(+) + NADH(2-) + alkyl hydroperoxide  (intracellular)
   Genes: MetaCyc_GJAA_5687_MONOMER or MetaCyc_GJAA_847_MONOMER

366. MNXR61450_i, EC 1.11.1.15
   [protein]-disulfide + H2O + a primary alcohol ⇌ alkyl hydroperoxide + 2 peptidyl-cysteine  (intracellular)
   Genes: MetaCyc_GJAA_3187_MONOMER or MetaCyc_GJAA_1217_MONOMER

367. MNXR61487_i, EC 2.1.1.63
   a DNA containing 6-O-methylguanine + peptidyl-cysteine ⇌ DNA (without 6-O-methylguanine) + a protein-S-methyl-L-cysteine  (intracellular)
   Genes: MetaCyc_GJAA_4199_MONOMER

368. MNXR20192_i, EC 1.1.1.108
   H(+) + NADH(2-) + 3-dehydrocarnitine ⇌ (R)-carnitine + NAD(+)  (intracellular)
   Genes: MetaCyc_GJAA_4868_MONOMER

369. MNXR64215_i, EC 1.1.1.-
   H2O + 2 NAD(+) + UDP-N-acetyl-alpha-D-mannosamine ⇌ 3 H(+) + 2 NADH(2-) + UDP-N-acetyl-beta-D-mannosaminouronate  (intracellular)

370. MNXR56888_i, EC 2.4.1.180
   H(+) + UDP + beta-D-ManNAcA-(1->4)-alpha-D-GlcNAc-1-diphospho-ditrans,octacis-undecaprenol ⇌ N-acetyl-D-glucosaminyldiphospho-ditrans,octacis-undecaprenol + UDP-N-acetyl-beta-D-mannosaminouronate  (intracellular)

371. UDP-N-acetyl-D-glucosamine:undecaprenyl-phosphate N-acetyl-D-glucosamine phosphotransferase (MNXR39721_i), EC 2.7.8.33
   UDP-N-acetyl-alpha-D-glucosamine(2-) + ditrans,octacis-undecaprenyl phosphate ⇌ N-acetyl-D-glucosaminyldiphospho-ditrans,octacis-undecaprenol + UMP(2-)  (intracellular)
   KEGG R08856

372. RXN-14025
   UMP(2-) + H2O ⇌ uridine + phosphate  (intracellular)
   Genes: MetaCyc_GJAA_4639_MONOMER or MetaCyc_GJAA_3482_MONOMER or MetaCyc_GJAA_1307_MONOMER

373. MNXR37391_i, EC 2.7.8.13
   ditrans,octacis-undecaprenyl phosphate + UDP-N-acetylmuramoyl-L-alanyl-γ-D-glutamyl-L-lysyl-D-alanine ⇌ N-acetylmuramoyl-L-alanyl-γ-D-glutamyl-L-lysyl- D-alanyl-diphosphoundecaprenol + UMP(2-)  (intracellular)
   Genes: MetaCyc_GJAA_1964_MONOMER or MetaCyc_GJAA_2095_MONOMER

374. MNXR36198_i, EC 2.7.8.13
   UDP-N-acetylmuramoyl-L-alanyl-gamma-D-glutamyl-L-lysyl-D-alanyl-D-alanine(3-) + ditrans,octacis-undecaprenyl phosphate ⇌ undecaprenyldiphosphonato-N-acetylmuramoyl-L-alanyl-D-gamma-glutamyl-L-lysyl-D-alanyl-D-alanine + UMP(2-)  (intracellular)
   Genes: MetaCyc_GJAA_1964_MONOMER or MetaCyc_GJAA_2095_MONOMER

375. MNXR62269_i, EC 2.7.8.-
   UDP-N-acetylmuramoyl-L-alanyl-D-glutamyl-6-carboxy-L-lysyl-D-alanyl-D-alanine + trans,octacis-decaprenyl phosphate ⇌ N-acetylmuramoyl-pentapeptide-diphospho-decaprenol + UMP(2-)  (intracellular)
   Genes: MetaCyc_GJAA_1964_MONOMER or MetaCyc_GJAA_2095_MONOMER

376. MNXR62270_i, EC 2.4.1.227
   H(+) + N-acetylglucosamine--N-acetylmuramyl-(pentapeptide) pyrophosphoryl-decaprenol + UDP ⇌ N-acetylmuramoyl-pentapeptide-diphospho-decaprenol + UDP-N-acetyl-alpha-D-glucosamine(2-)  (intracellular)
   Genes: MetaCyc_GJAA_1967_MONOMER

377. MNXR38095_i, EC 2.3.1.129
   UDP-N-acetyl-alpha-D-glucosamine(2-) + an (3R)-3-hydroxymyristoyl-[acp] ⇌ UDP-3-O-[(3R)-3-hydroxytetradecanoyl]-N-acetyl-alpha-D-glucosamine + holo-[acyl-carrier protein]  (intracellular)
   Genes: MetaCyc_GJAA_1004_MONOMER

378. MNXR37880_i, EC 2.3.1.41
   CO(2) + a 3-oxo-hexanoyl-[acp] + holo-[acyl-carrier protein] ⇌ a butyryl-[acp] + a malonyl-[acp]  (intracellular)

379. MNXR63792_i, EC 2.3.1.41
   H(+) + a butyryl-[acp] + malonyl-CoA ⇌ CoA + CO(2) + a 3-oxo-hexanoyl-[acp]  (intracellular)
   Genes: MetaCyc_GJAA_6206_MONOMER or MetaCyc_GJAA_3686_MONOMER

380. MNXR63794_i, EC 2.3.1.41
   H(+) + an octanoyl-[acp] + malonyl-CoA ⇌ CoA + CO(2) + a 3-oxo-decanoyl-[acp]  (intracellular)
   Genes: MetaCyc_GJAA_6206_MONOMER or MetaCyc_GJAA_3686_MONOMER

381. MNXR37882_i, EC 2.3.1.41
   CO(2) + a 3-oxo-decanoyl-[acp] + holo-[acyl-carrier protein] ⇌ an octanoyl-[acp] + a malonyl-[acp]  (intracellular)

382. MNXR23950_i, EC 1.3.1.9
   H(+) + NADH(2-) + a trans oct-2-enoyl-[acp] ⇌ an octanoyl-[acp] + NAD(+)  (intracellular)
   Genes: MetaCyc_GJAA_778_MONOMER or MetaCyc_GJAA_2072_MONOMER

383. MNXR23869_i, EC 1.3.1.39
   H(+) + NADPH + a trans oct-2-enoyl-[acp] ⇌ NADP(+) + an octanoyl-[acp]  (intracellular)

384. MNXR62757_i, EC 2.3.1.181
   holo-[acyl-carrier protein] + a [glycine-cleavage complex H protein] N6-octanoyl-L-lysine ⇌ an octanoyl-[acp] + glycine cleavage system lipoyl carrier  (intracellular)
   Genes: MetaCyc_GJAA_292_MONOMER

385. S-(hydroxymethyl)glutathione:NADP+ oxidoreductase (MNXR8605_i), EC 1.1.1.284
   H(+) + NADPH + S-formylglutathionate(1-) ⇌ S-(hydroxymethyl)glutathione(1-) + NADP(+)  (intracellular)
   Genes: MetaCyc_GJAA_4656_MONOMER
   KEGG R07140

386. MNXR63615_i, EC 1.1.1.-
   H(+) + L-arabinono-1,4-lactone + NADPH ⇌ L-arabinopyranose + NADP(+)  (intracellular)
   Genes: MetaCyc_GJAA_6058_MONOMER

387. MNXR5440_i, EC 5.3.1.4
   L-ribulose ⇌ L-arabinopyranose  (intracellular)

388. RXN-13774
   5-dehydro-L-gluconate: C6H9O7 + NADPH + H(+) ⇌ D-idonate: C6H11O7 + NADP(+)  (intracellular)

389. MNXR24381_i, EC 1.3.1.-
   a (1'-hydroxy-3',5'-dioxo-2'-(3''-oxobutanoyl)cyclohexyl)-3,5-dioxohexanethioate-[PKS-acp] + NADPH ⇌ a (1',5'-dihydroxy-3'-oxo-2'-(3''-oxobutanoyl)cyclohexyl)-3,5-dioxohexanethioate-[PKS-acp] + NADP(+)  (intracellular)
   Genes: MetaCyc_GJAA_6036_MONOMER or MetaCyc_GJAA_5186_MONOMER or MetaCyc_GJAA_5289_MONOMER or MetaCyc_GJAA_1028_MONOMER or MetaCyc_GJAA_2570_MONOMER

390. D-Gluconate:NADP+ 5-oxidoreductase (MNXR7181_i), EC 1.1.1.69
   H(+) + NADPH + 5-dehydro-D-gluconate ⇌ D-gluconate + NADP(+)  (intracellular)
   Genes: MetaCyc_GJAA_4944_MONOMER
   KEGG R01740

391. MNXR23894_i
   H(+) + a cis-vaccen-2-enoyl-[acp] + NADPH ⇌ a cis-vaccenoyl-[acp] + NADP(+)  (intracellular)

392. MNXR37890_i, EC 3.1.2.14
   H(+) + cis-vaccenate + holo-[acyl-carrier protein] ⇌ a cis-vaccenoyl-[acp] + H2O  (intracellular)

393. reduced-riboflavin:NADP+ oxidoreductase (MNXR2261_i), EC 1.5.1.30, 1.5.1.41
   2 H(+) + riboflavin + NADPH ⇌ H(+) + reduced riboflavin + NADP(+)  (intracellular)
   Genes: MetaCyc_GJAA_2569_MONOMER
   KEGG R05707

394. MNXR20512_i, EC 1.2.1.50
   H(+) + acyl-CoA + NADPH ⇌ CoA + NADP(+) + long-chain aldehydes  (intracellular)
   Genes: MetaCyc_GJAA_4044_MONOMER

395. MNXR62155_i, EC 1.2.1.50
   H(+) + acyl-CoA + NADPH ⇌ CoA + NADP(+) + a very-long-chain aldehyde  (intracellular)
   Genes: MetaCyc_GJAA_4044_MONOMER

396. MNXR37828_i, EC 1.14.13.-
   3 H(+) + NADP(+) + divinyl protochlorophyllide a ⇌ NADPH + 131-oxo-magnesium-protoporphyrin IX 13-monomethyl ester  (intracellular)

397. MNXR37827_i, EC 1.14.13.-
   3 H(+) + NADP(+) + 131-oxo-magnesium-protoporphyrin IX 13-monomethyl ester ⇌ NADPH + 131-hydroxy-magnesium-protoporphyrin IX 13-monomethyl ester  (intracellular)

398. MNXR52397_i, EC 1.14.13.-
   H2O + NADPH + magnesium-protoporphyrin IX 13-monomethyl ester ⇌ 3 H(+) + NADP(+) + 131-hydroxy-magnesium-protoporphyrin IX 13-monomethyl ester  (intracellular)

399. MNXR64075_i, EC 1.1.1.100
   H(+) + a cis,cis-delta11,23-3-oxo-C42:2-[acp] + NADPH ⇌ a cis,cis-delta11,23-3-hydroxyC42:2-[acp] + NADP(+)  (intracellular)
   Genes: MetaCyc_GJAA_4048_MONOMER or MetaCyc_GJAA_4075_MONOMER or MetaCyc_GJAA_3154_MONOMER or MetaCyc_GJAA_3412_MONOMER or MetaCyc_GJAA_3461_MONOMER or MetaCyc_GJAA_3687_MONOMER or MetaCyc_GJAA_846_MONOMER or MetaCyc_GJAA_851_MONOMER or MetaCyc_GJAA_1564_MONOMER or MetaCyc_GJAA_2271_MONOMER

400. MNXR5632_i, EC 1.1.1.-, 1.1.1.42
   H(+) + oxalatosuccinate(3-) + NADPH ⇌ D-threo-isocitrate(3-) + NADP(+)  (intracellular)
   Genes: MetaCyc_GJAA_1572_MONOMER or MetaCyc_GJAA_1580_MONOMER

401. MNXR444_i, EC 4.2.1.3
   H2O + cis-aconitate(3-) ⇌ D-threo-isocitrate(3-)  (intracellular)
   Genes: MetaCyc_GJAA_2352_MONOMER

402. RXN-14047
   citrate ⇌ D-threo-isocitrate(3-)  (intracellular)
   Genes: MetaCyc_GJAA_4783_MONOMER or MetaCyc_GJAA_2352_MONOMER

403. MNXR3069_i, EC 1.1.1.42
   D-threo-isocitrate(3-) + NADP(+) ⇌ CO(2) + 2-oxoglutarate + NADPH  (intracellular)
   Genes: MetaCyc_GJAA_1572_MONOMER or MetaCyc_GJAA_1580_MONOMER

404. L-Lysine:2-oxoglutarate 6-aminotransferase (MNXR33709_i), EC 2.6.1.36
   2-oxoglutarate + L-lysinium(1+) ⇌ allysine zwitterion + L-glutamate  (intracellular)
   KEGG R00457

405. MNXR63614_i, EC 6.3.5.11
   2 H2O + 2 ATP + 2 L-glutamine zwitterion + cobyrinate ⇌ 3 H(+) + 2 ADP + 2 L-glutamate + 2 phosphate + cob(II)yrinic acid a,c diamide(4-)  (intracellular)
   Genes: MetaCyc_GJAA_5301_MONOMER or MetaCyc_GJAA_2296_MONOMER

406. MNXR62101_i, EC 1.16.8.1
   3 H(+) + flavin mononucleotide + 2 cob(I)yrinate a,c-diamide ⇌ FMNH2 + 2 cob(II)yrinic acid a,c diamide(4-)  (intracellular)
   Genes: MetaCyc_GJAA_5300_MONOMER

407. MNXR23444_i, EC 1.14.99.40
   H(+) + NADH(2-) + FMNH2 + dioxygen ⇌ 5,6-dimethylbenzimidazole + D-erythrose 4-phosphate(2-) + unknown + NAD(+)  (intracellular)
   Genes: MetaCyc_GJAA_5300_MONOMER

408. MNXR21032_i, EC 1.1.1.1
   H(+) + NADH(2-) + (5-hydroxyindol-3-yl)acetaldehyde ⇌ NAD(+) + 5-hydroxytryptophol  (intracellular)
   Genes: MetaCyc_GJAA_4867_MONOMER or MetaCyc_GJAA_4208_MONOMER or MetaCyc_GJAA_683_MONOMER

409. MNXR37188_i, EC 1.1.1.57
   H(+) + NADH(2-) + keto-D-fructuronate ⇌ D-mannonate + NAD(+)  (intracellular)
   Genes: MetaCyc_GJAA_4087_MONOMER

410. MNXR5767_i, EC 1.1.1.-, 1.1.1.41
   H(+) + NADH(2-) + oxalatosuccinate(3-) ⇌ D-threo-isocitrate(3-) + NAD(+)  (intracellular)
   Genes: MetaCyc_GJAA_1572_MONOMER or MetaCyc_GJAA_1580_MONOMER

411. MNXR3068_i, EC 1.1.1.286, 1.1.1.41
   D-threo-isocitrate(3-) + NAD(+) ⇌ NADH(2-) + CO(2) + 2-oxoglutarate  (intracellular)
   Genes: MetaCyc_GJAA_1572_MONOMER or MetaCyc_GJAA_1580_MONOMER